Peptidoglycan biosynthesis in an organism or community that the file does not name
Subsystem of athaliana (AuReMe/aureme_docker), a genome-scale metabolic model of an organism or community that the file does not name. It holds 6 reactions and 8 genes.

- Undecaprenyl-diphospho-N-acetylmuramoyl-L-alanyl-D-glutamyl-L-lysyl-D-alanyl-D-alanine + UDP-N-acetyl-D-glucosamine => Undecaprenyl-diphospho-N-acetylmuramoyl-(N-acetylglucosamine)-L-alanyl-D-glutamyl-L-lysyl-D-alanyl-D-alanine + UDP in the cytosol. glycosyl transferase family 28 protein (EC 2.4.1.227), encoded by Q9C9T8_AT1G73740.
- ATP_c + Undecaprenyl-diphospho-N-acetylmuramoyl-(N-acetylglucosamine)-L-alanyl-D-glutamyl-L-lysyl-D-alanyl-D-alanine + NH3_c => ADP_c + Orthophosphate_c + Undecaprenyl-diphospho-N-acetylmuramoyl-(N-acetylglucosamine)-L-alanyl-D-glutaminyl-L-lysyl-D-alanyl-D-alanine in the cytosol. glutamine synthetase, putative (EC 6.3.1.2), encoded by Q8GXW5_AT1G48470 or Q9LVI8_AT3G17820 or Q43127_AT5G35630 or C0Z2E9_AT5G35630 or B9DGD1_AT5G35630 or Q56ZK3_AT5G35630 or Q56WN1_AT5G37600.
- Undecaprenyl-diphospho-N-acetylmuramoyl-L-alanyl-D-glutamyl-meso-2,6-diaminopimeloyl-D-alanyl-D-alanine + UDP-N-acetyl-D-glucosamine => Undecaprenyl-diphospho-N-acetylmuramoyl-(N-acetylglucosamine)-L-alanyl-D-glutamyl-meso-2,6-diaminopimeloyl-D-alanyl-D-alanine + UDP in the cytosol. glycosyl transferase family 28 protein (EC 2.4.1.227), encoded by Q9C9T8_AT1G73740.
- ATP_c + Undecaprenyl-diphospho-N-acetylmuramoyl-(N-acetylglucosamine)-L-alanyl-D-glutamyl-meso-2,6-diaminopimeloyl-D-alanyl-D-alanine + NH3_c => ADP_c + Orthophosphate_c + Undecaprenyl-diphospho-N-acetylmuramoyl-(N-acetylglucosamine)-L-alanyl-D-glutaminyl-meso-2,6-diaminopimeloyl-D-alanyl-D-alanine in the cytosol. glutamine synthetase, putative (EC 6.3.1.2), encoded by Q8GXW5_AT1G48470 or Q9LVI8_AT3G17820 or Q43127_AT5G35630 or C0Z2E9_AT5G35630 or B9DGD1_AT5G35630 or Q56ZK3_AT5G35630 or Q56WN1_AT5G37600.
- MurAc(oyl-L-Ala-D-gamma-Glu-L-Lys-D-Ala-D-Ala)-diphospho-undecaprenol + UDP-N-acetyl-D-glucosamine <=> Undecaprenyl-diphospho-N-acetylmuramoyl-(N-acetylglucosamine)-L-alanyl-gamma-D-glutamyl-L-lysyl-D-alanyl-D-alanine + UDP in the cytosol. glycosyl transferase family 28 protein (EC 2.4.1.227), encoded by Q9C9T8_AT1G73740.
- ATP_c + Undecaprenyl-diphospho-N-acetylmuramoyl-(N-acetylglucosamine)-L-alanyl-gamma-D-glutamyl-L-lysyl-D-alanyl-D-alanine + NH3_c => ADP_c + Orthophosphate_c + Undecaprenyl-diphospho-N-acetylmuramoyl-(N-acetylglucosamine)-L-alanyl-D-isoglutaminyl-L-lysyl-D-alanyl-D-alanine in the cytosol. glutamine synthetase, putative (EC 6.3.1.2), encoded by Q8GXW5_AT1G48470 or Q9LVI8_AT3G17820 or Q43127_AT5G35630 or C0Z2E9_AT5G35630 or B9DGD1_AT5G35630 or Q56ZK3_AT5G35630 or Q56WN1_AT5G37600.